One subsystem of PJ (cumbof/muODE), a genome-scale metabolic model of an organism or community that the file does not name: 8 reactions and 8 genes.

- H2O + Chitobiose -> 2 N-Acetyl-D-glucosamine in the cytosol. chitobiose N-acetylglucosaminohydrolase (EC 3.2.1.52), encoded by CP102285_1_1350 or CP102285_1_2258 or CP102285_1_2711 or CP102285_1_2741 or CP102285_1_3071 or CP102285_1_3271 or CP102285_1_648 or CP102285_1_867.
- H2O + GA2 -> LacCer + N-Acetyl-D-chondrosamine in the cytosol. beta-D-Galactosyl-1,4-beta-D-glucosylceramide N-acetylhexosaminohydrolase (EC 3.2.1.52), encoded by CP102285_1_1350 or CP102285_1_2258 or CP102285_1_2711 or CP102285_1_2741 or CP102285_1_3071 or CP102285_1_3271 or CP102285_1_648 or CP102285_1_867.
- H2O + Globoside -> N-Acetyl-D-chondrosamine + Trihexosylceramide in the cytosol. Trihexosylceramide N-acetylhexosaminohydrolase (EC 3.2.1.52), encoded by CP102285_1_1350 or CP102285_1_2258 or CP102285_1_2711 or CP102285_1_2741 or CP102285_1_3071 or CP102285_1_3271 or CP102285_1_648 or CP102285_1_867.
- H2O + GM2 -> N-Acetyl-D-chondrosamine + GM3 in the cytosol. N-Acetyl-D-galactosaminyl-(N-acetylneuraminyl)-D-galactosyl-D- glucosylceramide N-acetylhexosaminohydrolase (EC 3.2.1.52), encoded by CP102285_1_1350 or CP102285_1_2258 or CP102285_1_2711 or CP102285_1_2741 or CP102285_1_3071 or CP102285_1_3271 or CP102285_1_648 or CP102285_1_867.
- H2O + Chitobiose -> 2 N-Acetyl-beta-D-glucosamine in the cytosol. chitobiose N-acetylglucosaminohydrolase (EC 3.2.1.52), encoded by CP102285_1_1350 or CP102285_1_2258 or CP102285_1_2711 or CP102285_1_2741 or CP102285_1_3071 or CP102285_1_3271 or CP102285_1_648 or CP102285_1_867.
- H2O + GA2 -> LacCer + N-Acetyl-beta-D-galactosamine in the cytosol. beta-D-Galactosyl-1,4-beta-D-glucosylceramide N-acetylhexosaminohydrolase (EC 3.2.1.52), encoded by CP102285_1_1350 or CP102285_1_2258 or CP102285_1_2711 or CP102285_1_2741 or CP102285_1_3071 or CP102285_1_3271 or CP102285_1_648 or CP102285_1_867.
- H2O + Globoside -> Trihexosylceramide + N-Acetyl-beta-D-galactosamine in the cytosol. Trihexosylceramide N-acetylhexosaminohydrolase (EC 3.2.1.52), encoded by CP102285_1_1350 or CP102285_1_2258 or CP102285_1_2711 or CP102285_1_2741 or CP102285_1_3071 or CP102285_1_3271 or CP102285_1_648 or CP102285_1_867.
- H2O + GM2 -> GM3 + N-Acetyl-beta-D-galactosamine in the cytosol. N-Acetyl-D-galactosaminyl-(N-acetylneuraminyl)-D-galactosyl-D- glucosylceramide N-acetylhexosaminohydrolase (EC 3.2.1.52), encoded by CP102285_1_1350 or CP102285_1_2258 or CP102285_1_2711 or CP102285_1_2741 or CP102285_1_3071 or CP102285_1_3271 or CP102285_1_648 or CP102285_1_867.

Subsystem: chitin degradation II (Vibrio)